One subsystem of SRR9205751.asm1 (Gibbons-Lab/2021_microbiome_course_data), a genome-scale metabolic model of an organism or community that the file does not name: 38 reactions and 13 genes.
The model file names no subsystems; reactions are grouped by the subsystem or pathway that their identifiers have in BiGG, VMH, KEGG or MetaCyc, so a group may be only a fragment of its pathway.

1. 3 hydroxyacyl CoA dehydratase  3 hydroxy  4Z  decenyl CoA
   3 Hydroxy 4Z decenoyl CoA <-> 2 trans 4 cis decadienoyl CoA + H2O  (cytosol)
   Genes: k141_60_39

2. Linoleoyl-CoA hydrolase (18:2(9Z,12Z)), EC 3.1.2.2
   H2O + Linoleic coenzyme A -> CoA + H+ + Linoleic acid (all cis C18:2) n-6  (cytosol)

3. Fatty acid  CoA ligase  tetradecenoate, EC 6.2.1.3
   ATP + CoA + Tetradecenoate (n-C14:1) -> AMP + Diphosphate + Tetradecenoyl-CoA (n-C14:1CoA)  (cytosol)
   Genes: k141_100_19 or k141_38_38 or k141_6_290 or k141_6_367 or k141_73_6 or k141_93_171

4. Fatty acid  CoA ligase  hexanoate
   ATP + CoA + Hexanoate (n-C6:0) -> AMP + Hexanoyl-CoA (n-C6:0CoA) + Diphosphate  (cytosol)
   Genes: k141_6_367

5. Fatty acid  CoA ligase  heptanoate transport via vectoral Co A coupling
   ATP [cytosol] + CoA [cytosol] + H+ [periplasm] + Heptanoate [periplasm] -> AMP [cytosol] + H+ [cytosol] + Heptanoyl-COA [cytosol] + Diphosphate [cytosol]
   Genes: k141_38_269 or k141_6_367

6. Acyl CoA dehydrogenase  heptanoyl CoA
   FAD + Heptanoyl-COA + 2 H+ <-> FADH2 + Hep 2 enoyl CoA  (cytosol)

7. Fatty acid CoA thioesterase  heptanoate
   H2O + Heptanoyl-COA -> CoA + H+ + Heptanoate  (cytosol)

8. Acyl-CoA synthetase (7:0)
   ATP + CoA + Heptanoate -> AMP + Heptanoyl-COA + Diphosphate  (cytosol)
   Genes: k141_38_38 or k141_6_367

9. Fatty acid  CoA ligase  Phenyl decanoate transport via vectoral Co A coupling
   ATP [cytosol] + CoA [cytosol] + H+ [periplasm] + 10 Phenyldecanoic acid [periplasm] -> AMP [cytosol] + H+ [cytosol] + Phenyl Decanoyl CoA Phe C100CoA [cytosol] + Diphosphate [cytosol]
   Genes: k141_38_269 or k141_6_367

10. Acyl CoA dehydrogenase  Phenyldecanoyl CoA
   FAD + Phenyl Decanoyl CoA Phe C100CoA + 2 H+ <-> FADH2 + Phenyl deca 2 enoyl CoA  (cytosol)
   Genes: k141_101_24

11. Fatty acid  CoA ligase  Phenyl pentanoate transport via vectoral Co A coupling
   ATP [cytosol] + CoA [cytosol] + H+ [periplasm] + 5 phenylvaleric acid [periplasm] -> AMP [cytosol] + H+ [cytosol] + Diphosphate [cytosol] + Phenyl Pentanoyl CoA Phe C50CoA [cytosol]
   Genes: k141_38_269 or k141_6_367

12. Acyl CoA dehydrogenase  Phenylpentanoyl CoA
   FAD + Phenyl Pentanoyl CoA Phe C50CoA + 2 H+ <-> FADH2 + Phenyl pent 2 enoyl CoA  (cytosol)
   Genes: k141_101_24

13. Fatty acid  CoA ligase  Phenyl hexanoate transport via vectoral Co A coupling
   ATP [cytosol] + CoA [cytosol] + H+ [periplasm] + 6 Phenylhexanoic acid [periplasm] -> AMP [cytosol] + H+ [cytosol] + Phenyl Hexanoyl CoA Phe C160CoA [cytosol] + Diphosphate [cytosol]
   Genes: k141_38_269 or k141_6_367

14. Acyl CoA dehydrogenase  Phenylhexanoyl CoA
   FAD + Phenyl Hexanoyl CoA Phe C160CoA + 2 H+ <-> FADH2 + Phenyl hexa 2 enoyl CoA  (cytosol)
   Genes: k141_101_24

15. Fatty acid  CoA ligase  Phenyl heptanoate transport via vectoral Co A coupling
   ATP [cytosol] + CoA [cytosol] + H+ [periplasm] + 7 Phenylheptanoic acid [periplasm] -> AMP [cytosol] + H+ [cytosol] + Phenyl Heptanoyl CoA Phe C70CoA [cytosol] + Diphosphate [cytosol]
   Genes: k141_38_269 or k141_6_367

16. Acyl CoA dehydrogenase  Phenylheptanoyl CoA
   FAD + Phenyl Heptanoyl CoA Phe C70CoA + 2 H+ <-> FADH2 + Phenyl hepta 2 enoyl CoA  (cytosol)
   Genes: k141_101_24

17. Fatty acid  CoA ligase  Phenyl octanoate transport via vectoral Co A coupling
   ATP [cytosol] + CoA [cytosol] + H+ [periplasm] + 8 Phenyloctanoic acid [periplasm] -> AMP [cytosol] + H+ [cytosol] + Phenyl Octanoyl CoA Phe C80CoA [cytosol] + Diphosphate [cytosol]
   Genes: k141_38_269 or k141_6_367

18. Acyl CoA dehydrogenase  Phenyloctanoyl CoA
   FAD + Phenyl Octanoyl CoA Phe C80CoA + 2 H+ <-> FADH2 + Phenyl octa 2 enoyl CoA  (cytosol)
   Genes: k141_101_24

19. Fatty acid  CoA ligase  Phenyl nonanoate transport via vectoral Co A coupling
   ATP [cytosol] + CoA [cytosol] + H+ [periplasm] + 9 Phenylnonanoic acid [periplasm] -> AMP [cytosol] + H+ [cytosol] + Phenyl nonanoyl CoA Phe C90CoA [cytosol] + Diphosphate [cytosol]
   Genes: k141_38_269 or k141_6_367

20. Acyl CoA dehydrogenase  Phenylnonanoyl CoA
   FAD + Phenyl nonanoyl CoA Phe C90CoA + 2 H+ <-> FADH2 + Phenyl nona 2 enoyl CoA  (cytosol)
   Genes: k141_101_24

21. 3 hydroxyacyl CoA dehydrogenase  3 oxo  4Z  decenyl CoA
   3 Hydroxy 4Z decenoyl CoA + NAD+ -> 3 oxo 4Z decenoyl CoA + H+ + NADH  (cytosol)

22. Palmitoyl Coenzyme A Hydrolase
   H2O + Vaccenyl coenzyme A -> CoA + H+ + Vaccenic acid  (cytosol)

23. Malonyl-CoA Decarboxylase cytoplasmic, EC 4.1.1.9
   H+ + Malonyl CoA -> Acetyl-CoA + CO2  (cytosol)
   Genes: k141_117_42 and k141_30_105

24. Fatty acid synthase  n C80   lumped reaction, EC 2.3.1.85
   Acetyl-CoA + 8 H+ + 3 Malonyl CoA + 6 NADPH -> 3 CO2 + 4 CoA + 2 H2O + 6 NADP+ + Octanoate (n-C8:0)  (cytosol)
   Genes: k141_38_295

25. Fatty acid synthase  n C100, EC 2.3.1.85
   3 H+ + Malonyl CoA + 2 NADPH + Octanoate (n-C8:0) -> CO2 + CoA + Decanoate (n-C10:0) + H2O + 2 NADP+  (cytosol)
   Genes: k141_38_295

26. Fatty acid synthase  n C120, EC 2.3.1.85
   Decanoate (n-C10:0) + 3 H+ + Malonyl CoA + 2 NADPH -> CO2 + CoA + Dodecanoate (n-C12:0) + H2O + 2 NADP+  (cytosol)
   Genes: k141_38_295

27. Fatty acid synthase  n C140, EC 2.3.1.85
   Dodecanoate (n-C12:0) + 3 H+ + Malonyl CoA + 2 NADPH -> CO2 + CoA + H2O + 2 NADP+ + Tetradecanoate (n-C14:0)  (cytosol)
   Genes: k141_38_295 or k141_66_326

28. Fatty acid oxidation (tetradecanoate)
   ATP + 7 CoA + 6 FAD + 6 H2O + 6 NAD+ + Tetradecanoate (n-C14:0) -> 7 Acetyl-CoA + AMP + 6 FADH2 + 6 H+ + 6 NADH + Diphosphate  (cytosol)

29. Fatty acid synthase  n C160, EC 2.3.1.85
   3 H+ + Malonyl CoA + 2 NADPH + Tetradecanoate (n-C14:0) -> CO2 + CoA + H2O + Hexadecanoate (n-C16:0) + 2 NADP+  (cytosol)
   Genes: k141_38_295

30. Fatty acid synthase  n C180, EC 2.3.1.85
   3 H+ + Hexadecanoate (n-C16:0) + Malonyl CoA + 2 NADPH -> CO2 + CoA + H2O + 2 NADP+ + Octadecanoate (n-C18:0)  (cytosol)
   Genes: k141_38_295

31. Fatty acid synthase  n C181
   4 H+ + Hexadecanoate (n-C16:0) + Malonyl CoA + 3 NADPH + O2 -> CO2 + CoA + 3 H2O + 3 NADP+ + Octadecenoate (n-C18:1)  (cytosol)
   Genes: k141_38_295

32. Fatty acid synthase  n C161
   4 H+ + Malonyl CoA + 3 NADPH + O2 + Tetradecanoate (n-C14:0) -> CO2 + CoA + 3 H2O + Hexadecenoate (n-C16:1) + 3 NADP+  (cytosol)
   Genes: k141_38_295

33. Long-Chain-Fatty-Acid Coenzyme A Ligase
   ATP + CoA + Dodecanoate (n-C12:0) -> AMP + Dodecanoyl-CoA (n-C12:0CoA) + Diphosphate  (cytosol)
   Genes: k141_38_38 or k141_6_290 or k141_6_367 or k141_73_6 or k141_93_171

34. PLIPA1E160, EC 3.1.1.32
   H2O + Phosphatidylethanolamine (dihexadecanoyl, n-C16:0) -> 2-Acyl-sn-glycero-3-phosphoethanolamine (n-C16:0) + H+ + Hexadecanoate (n-C16:0)  (cytosol)

35. Fatty acid CoA thioesterase  pentanoate
   H2O + Pentanoyl-CoA -> CoA + H+ + Pentanoate  (cytosol)

36. Fatty acid  CoA ligase  pentanoate
   ATP + CoA + Pentanoate -> AMP + Diphosphate + Pentanoyl-CoA  (cytosol)
   Genes: k141_6_367

37. Fatty acid CoA thioesterase  nonanoate
   H2O + Nonanoyl CoA -> CoA + H+ + Nonanoate  (cytosol)

38. Fatty acid  CoA ligase  nonanoic acid
   ATP + CoA + Nonanoate -> AMP + Nonanoyl CoA + Diphosphate  (cytosol)
   Genes: k141_6_367

Genes: k141_101_24, k141_60_39, k141_100_19, k141_38_38, k141_6_290, k141_6_367, k141_73_6, k141_93_171, k141_38_269, k141_38_295, k141_66_326, k141_117_42, k141_30_105

Subsystem: Fatty Acid Metabolism